AGORA2 Escherichia coli HM605: Transport, periplasmatic (part 3 of 6)
Organism: Escherichia coli HM605
1135 reactions.

371. Glucuronate transport in via proton symport cerivastatin-M1-glucuronide, periplasmatic (CVM1GLUCt2pp)
   cerivastatin-M1-glucuronide [periplasm] + proton [periplasm] → cerivastatin-M1-glucuronide [cytosol] + proton [cytosol]

372. cerivastatin-M23-glucuronide diffusion extracellular to periplasm (CVM23GLUCtex)
   cerivastatin-M23-glucuronide [extracellular space] ⇌ cerivastatin-M23-glucuronide [periplasm]

373. Glucuronate transport in via proton symport cerivastatin-M23-glucuronide, periplasmatic (CVM23GLUCt2pp)
   cerivastatin-M23-glucuronide [periplasm] + proton [periplasm] → cerivastatin-M23-glucuronide [cytosol] + proton [cytosol]

374. Cytidine diffusion extracellular to periplasm (CYTDtex)
   Cytidine [extracellular space] ⇌ Cytidine [periplasm]

375. Cytidine Transport in via Proton Symport, Reversible, periplasmatic (CYTDt2rpp)
   Cytidine [periplasm] + proton [periplasm] ⇌ Cytidine [cytosol] + proton [cytosol]

376. Deaminated Amiodarone Glucuronide (M14) diffusion extracellular to periplasm (DAA_GLCtex)
   Deaminated Amiodarone Glucuronide (M14) [extracellular space] ⇌ Deaminated Amiodarone Glucuronide (M14) [periplasm]

377. Glucuronate transport in via proton symport Deaminated Amiodarone Glucuronide (M14), periplasmatic (DAA_GLCt2pp)
   Deaminated Amiodarone Glucuronide (M14) [periplasm] + proton [periplasm] → Deaminated Amiodarone Glucuronide (M14) [cytosol] + proton [cytosol]

378. beta-glucuronidase reaction product export Deaminated Amiodarone (M5), periplasmatic (DAAtepp)
   Deaminated Amiodarone (M5) [cytosol] → Deaminated Amiodarone (M5) [periplasm]

379. Deaminated Amiodarone (M5) diffusion extracellular to periplasm (DAAtex)
   Deaminated Amiodarone (M5) [extracellular space] ⇌ Deaminated Amiodarone (M5) [periplasm]

380. 2-deoxyadenosine diffusion extracellular to periplasm (DAD_2tex)
   2-deoxyadenosine [extracellular space] ⇌ 2-deoxyadenosine [periplasm]

381. deoxyadenosine transport in via proton symport reversible, periplasmatic (DADNt2rpp)
   2-deoxyadenosine [periplasm] + proton [periplasm] ⇌ 2-deoxyadenosine [cytosol] + proton [cytosol]

382. Diclofenac Acyl Glucuronide diffusion extracellular to periplasm (DCF_GLCtex)
   Diclofenac Acyl Glucuronide [extracellular space] ⇌ Diclofenac Acyl Glucuronide [periplasm]

383. Glucuronate transport in via proton symport Diclofenac Acyl Glucuronide, periplasmatic (DCF_GLCt2pp)
   Diclofenac Acyl Glucuronide [periplasm] + proton [periplasm] → Diclofenac Acyl Glucuronide [cytosol] + proton [cytosol]

384. beta-glucuronidase reaction product export Diclofenac, periplasmatic (DCFtepp)
   Diclofenac [cytosol] → Diclofenac [periplasm]

385. Diclofenac diffusion extracellular to periplasm (DCFtex)
   Diclofenac [extracellular space] ⇌ Diclofenac [periplasm]

386. deoxycholic acid diffusion extracellular to periplasm (DCHACtex)
   deoxycholic acid [extracellular space] ⇌ deoxycholic acid [periplasm]

387. Deoxycytidine diffusion extracellular to periplasm (DCYTtex)
   Deoxycytidine [extracellular space] ⇌ Deoxycytidine [periplasm]

388. deoxycytidine transport in via proton symport reversible, periplasmatic (DCYTt2rpp)
   Deoxycytidine [periplasm] + proton [periplasm] ⇌ Deoxycytidine [cytosol] + proton [cytosol]

389. Di-N-Desethylamiodarone Glucuronide Conjugate (DDEA_Glc)  diffusion extracellular to periplasm (DDEA_GLCtex)
   Di-N-Desethylamiodarone Glucuronide Conjugate (DDEA_Glc) [extracellular space] ⇌ Di-N-Desethylamiodarone Glucuronide Conjugate (DDEA_Glc) [periplasm]

390. Glucuronate transport in via proton symport Di-N-Desethylamiodarone Glucuronide Conjugate (DDEA_Glc), periplasmatic (DDEA_GLCt2pp)
   Di-N-Desethylamiodarone Glucuronide Conjugate (DDEA_Glc) [periplasm] + proton [periplasm] → Di-N-Desethylamiodarone Glucuronide Conjugate (DDEA_Glc) [cytosol] + proton [cytosol]

391. beta-glucuronidase reaction product export Di-N-Desethylamiodarone (DDEA), periplasmatic (DDEAtepp)
   Di-N-Desethylamiodarone (DDEA) [cytosol] → Di-N-Desethylamiodarone (DDEA) [periplasm]

392. Di-N-Desethylamiodarone (DDEA)  diffusion extracellular to periplasm (DDEAtex)
   Di-N-Desethylamiodarone (DDEA) [extracellular space] ⇌ Di-N-Desethylamiodarone (DDEA) [periplasm]

393. Desmethylastemozole Glucuronide diffusion extracellular to periplasm (DES_ASTZL_GLCtex)
   Desmethylastemozole Glucuronide [extracellular space] ⇌ Desmethylastemozole Glucuronide [periplasm]

394. Glucuronate transport in via proton symport Desmethylastemozole Glucuronide, periplasmatic (DES_ASTZL_GLCt2pp)
   Desmethylastemozole Glucuronide [periplasm] + proton [periplasm] → Desmethylastemozole Glucuronide [cytosol] + proton [cytosol]

395. beta-glucuronidase reaction product export Desmethylastemizole, periplasmatic (DES_ASTZLtepp)
   Desmethylastemizole [cytosol] → Desmethylastemizole [periplasm]

396. Desmethylastemizole diffusion extracellular to periplasm (DES_ASTZLtex)
   Desmethylastemizole [extracellular space] ⇌ Desmethylastemizole [periplasm]

397. Gemcitabine diffusion extracellular to periplasm (DFDCYTDtex)
   Gemcitabine [extracellular space] ⇌ Gemcitabine [periplasm]

398. Cytidine Deaminase (Gemcitabine), periplasmatic (DFDCYTDDepp)
   Gemcitabine + Water + proton → 2,2-Difluorodeoxyuridine + Ammonium  (periplasm)

399. 2,2-Difluorodeoxyuridine diffusion extracellular to periplasm (DFDURItex)
   2,2-Difluorodeoxyuridine [extracellular space] ⇌ 2,2-Difluorodeoxyuridine [periplasm]

400. glycochenodeoxycholate diffusion extracellular to periplasm (DGCHOLtex)
   glycochenodeoxycholate [extracellular space] ⇌ glycochenodeoxycholate [periplasm]

401. Deoxyguanosine diffusion extracellular to periplasm (DGSNtex)
   Deoxyguanosine [extracellular space] ⇌ Deoxyguanosine [periplasm]

402. deoxyguanosine transport in via proton symport, periplasmatic (DGSNt2pp)
   Deoxyguanosine [periplasm] + proton [periplasm] → Deoxyguanosine [cytosol] + proton [cytosol]

403. 5,6-Dihydro-5-fluorouracil diffusion extracellular to periplasm (DH5FURAtex)
   5,6-Dihydro-5-fluorouracil [extracellular space] ⇌ 5,6-Dihydro-5-fluorouracil [periplasm]

404. 5,6-Dihydro 5-Fluoro Uracil Transport via Faciliated Diffusion, periplasmatic (DH5FURAtpp)
   5,6-Dihydro-5-fluorouracil [periplasm] ⇌ 5,6-Dihydro-5-fluorouracil [cytosol]

405. Digoxin 16-Glucuronide diffusion extracellular to periplasm (DIGOXIN_GLCtex)
   Digoxin 16-Glucuronide [extracellular space] ⇌ Digoxin 16-Glucuronide [periplasm]

406. Glucuronate transport in via proton symport Digoxin 16-Glucuronide, periplasmatic (DIGOXIN_GLCt2pp)
   Digoxin 16-Glucuronide [periplasm] + proton [periplasm] → Digoxin 16-Glucuronide [cytosol] + proton [cytosol]

407. beta-glucuronidase reaction product export Digoxin, periplasmatic (DIGOXINtepp)
   Digoxin [cytosol] → Digoxin [periplasm]

408. Digoxin diffusion extracellular to periplasm (DIGOXINtex)
   Digoxin [extracellular space] ⇌ Digoxin [periplasm]

409. Deoxyinosine diffusion extracellular to periplasm (DINtex)
   Deoxyinosine [extracellular space] ⇌ Deoxyinosine [periplasm]

410. deoxyinosine transport in via proton symport, periplasmatic (DINSt2pp)
   Deoxyinosine [periplasm] + proton [periplasm] → Deoxyinosine [cytosol] + proton [cytosol]

411. Deleobuvir Glucuronide diffusion extracellular to periplasm (DLB_GLCtex)
   Deleobuvir Glucuronide [extracellular space] ⇌ Deleobuvir Glucuronide [periplasm]

412. Glucuronate transport in via proton symport Deleobuvir Glucuronide, periplasmatic (DLB_GLCt2pp)
   Deleobuvir Glucuronide [periplasm] + proton [periplasm] → Deleobuvir Glucuronide [cytosol] + proton [cytosol]

413. beta-glucuronidase reaction product export Deleobuvir, periplasmatic (DLBtepp)
   Deleobuvir [cytosol] → Deleobuvir [periplasm]

414. Deleobuvir diffusion extracellular to periplasm (DLBtex)
   Deleobuvir [extracellular space] ⇌ Deleobuvir [periplasm]

415. Dimethylamine diffusion extracellular to periplasm (DMAtex)
   Dimethylamine [extracellular space] ⇌ Dimethylamine [periplasm]

416. Dimethylamine transport via proton symport, reversible, periplasmatic (DMAt2rpp)
   Dimethylamine [periplasm] + proton [periplasm] ⇌ Dimethylamine [cytosol] + proton [cytosol]

417. Dimethyl sulfoxide diffusion extracellular to periplasm (DMSOtex)
   Dimethyl sulfoxide [extracellular space] ⇌ Dimethyl sulfoxide [periplasm]

418. Dimethyl sulfide diffusion extracellular to periplasm (DMStex)
   Dimethyl sulfide [extracellular space] ⇌ Dimethyl sulfide [periplasm]

419. beta-glucuronidase reaction product export 5-O-Desmethyl Donepezil, periplasmatic (DNPZ_5DEStepp)
   5-O-Desmethyl Donepezil [cytosol] → 5-O-Desmethyl Donepezil [periplasm]

420. 5-O-Desmethyl Donepezil diffusion extracellular to periplasm (DNPZ_5DEStex)
   5-O-Desmethyl Donepezil [extracellular space] ⇌ 5-O-Desmethyl Donepezil [periplasm]

421. beta-glucuronidase reaction product export 6-O-Desmethyldonepezil, periplasmatic (DNPZ_6DEStepp)
   6-O-Desmethyldonepezil [cytosol] → 6-O-Desmethyldonepezil [periplasm]

422. 6-O-Desmethyldonepezil diffusion extracellular to periplasm (DNPZ_6DEStex)
   6-O-Desmethyldonepezil [extracellular space] ⇌ 6-O-Desmethyldonepezil [periplasm]

423. Donepezil Metabolite M11 diffusion extracellular to periplasm (DNPZ_M11tex)
   Donepezil Metabolite M11 [extracellular space] ⇌ Donepezil Metabolite M11 [periplasm]

424. Glucuronate transport in via proton symport Donepezil Metabolite M11, periplasmatic (DNPZ_M11t2pp)
   Donepezil Metabolite M11 [periplasm] + proton [periplasm] → Donepezil Metabolite M11 [cytosol] + proton [cytosol]

425. Donepezil Metabolite M12 diffusion extracellular to periplasm (DNPZ_M12tex)
   Donepezil Metabolite M12 [extracellular space] ⇌ Donepezil Metabolite M12 [periplasm]

426. Glucuronate transport in via proton symport Donepezil Metabolite M12, periplasmatic (DNPZ_M12t2pp)
   Donepezil Metabolite M12 [periplasm] + proton [periplasm] → Donepezil Metabolite M12 [cytosol] + proton [cytosol]

427. Donepezil Metabolite M13 diffusion extracellular to periplasm (DNPZ_M13tex)
   Donepezil Metabolite M13 [extracellular space] ⇌ Donepezil Metabolite M13 [periplasm]

428. Glucuronate transport in via proton symport Donepezil Metabolite M13, periplasmatic (DNPZ_M13t2pp)
   Donepezil Metabolite M13 [periplasm] + proton [periplasm] → Donepezil Metabolite M13 [cytosol] + proton [cytosol]

429. Donepezil Metabolite M14 diffusion extracellular to periplasm (DNPZ_M14tex)
   Donepezil Metabolite M14 [extracellular space] ⇌ Donepezil Metabolite M14 [periplasm]

430. Glucuronate transport in via proton symport Donepezil Metabolite M14, periplasmatic (DNPZ_M14t2pp)
   Donepezil Metabolite M14 [periplasm] + proton [periplasm] → Donepezil Metabolite M14 [cytosol] + proton [cytosol]

431. beta-glucuronidase reaction product export Donepezil Metabolite M9, periplasmatic (DNPZ_M9tepp)
   Donepezil Metabolite M9 [cytosol] → Donepezil Metabolite M9 [periplasm]

432. Donepezil Metabolite M9 diffusion extracellular to periplasm (DNPZ_M9tex)
   Donepezil Metabolite M9 [extracellular space] ⇌ Donepezil Metabolite M9 [periplasm]

433. Etravarine Dihydroxylated Glucuronide diffusion extracellular to periplasm (DOH_ETR_GLCtex)
   Etravarine Dihydroxylated Glucuronide [extracellular space] ⇌ Etravarine Dihydroxylated Glucuronide [periplasm]

434. Glucuronate transport in via proton symport Etravarine Dihydroxylated Glucuronide, periplasmatic (DOH_ETR_GLCt2pp)
   Etravarine Dihydroxylated Glucuronide [periplasm] + proton [periplasm] → Etravarine Dihydroxylated Glucuronide [cytosol] + proton [cytosol]

435. beta-glucuronidase reaction product export Etravarine Dihydroxylated (M4  M5  M6), periplasmatic (DOH_ETRtepp)
   Etravarine Dihydroxylated (M4, M5, M6) [cytosol] → Etravarine Dihydroxylated (M4, M5, M6) [periplasm]

436. Etravarine Dihydroxylated (M4, M5, M6) diffusion extracellular to periplasm (DOH_ETRtex)
   Etravarine Dihydroxylated (M4, M5, M6) [extracellular space] ⇌ Etravarine Dihydroxylated (M4, M5, M6) [periplasm]

437. Dihydroxyvoriconazole Glucuronide diffusion extracellular to periplasm (DOH_VCZ_GLCtex)
   Dihydroxyvoriconazole Glucuronide [extracellular space] ⇌ Dihydroxyvoriconazole Glucuronide [periplasm]

438. Glucuronate transport in via proton symport Dihydroxyvoriconazole Glucuronide, periplasmatic (DOH_VCZ_GLCt2pp)
   Dihydroxyvoriconazole Glucuronide [periplasm] + proton [periplasm] → Dihydroxyvoriconazole Glucuronide [cytosol] + proton [cytosol]

439. beta-glucuronidase reaction product export Dihydroxyvoriconazole, periplasmatic (DOH_VCZtepp)
   Dihydroxyvoriconazole [cytosol] → Dihydroxyvoriconazole [periplasm]

440. Dihydroxyvoriconazole diffusion extracellular to periplasm (DOH_VCZtex)
   Dihydroxyvoriconazole [extracellular space] ⇌ Dihydroxyvoriconazole [periplasm]

441. 2-deoxy-D-ribose diffusion extracellular to periplasm (DRIBtex)
   2-deoxy-D-ribose [extracellular space] ⇌ 2-deoxy-D-ribose [periplasm]

442. Deoxyribose transport via ABC system, periplasmatic (DRIBabcpp)
   ATP [cytosol] + 2-deoxy-D-ribose [periplasm] + Water [cytosol] → ADP [cytosol] + 2-deoxy-D-ribose [cytosol] + proton [cytosol] + hydrogenphosphate [cytosol]

443. Deoxyuridine diffusion extracellular to periplasm (DURItex)
   Deoxyuridine [extracellular space] ⇌ Deoxyuridine [periplasm]

444. deoxyuridine transport in via proton symport, periplasmatic (DURIt2pp)
   Deoxyuridine [periplasm] + proton [periplasm] → Deoxyuridine [cytosol] + proton [cytosol]

445. Dextrorphan O-Glucuronide diffusion extracellular to periplasm (DXO_GLCtex)
   Dextrorphan O-Glucuronide [extracellular space] ⇌ Dextrorphan O-Glucuronide [periplasm]

446. Glucuronate transport in via proton symport Dextrorphan O-Glucuronide, periplasmatic (DXO_GLCt2pp)
   Dextrorphan O-Glucuronide [periplasm] + proton [periplasm] → Dextrorphan O-Glucuronide [cytosol] + proton [cytosol]

447. beta-glucuronidase reaction product export Dextrorphan, periplasmatic (DXOtepp)
   Dextrorphan [cytosol] → Dextrorphan [periplasm]

448. Dextrorphan diffusion extracellular to periplasm (DXOtex)
   Dextrorphan [extracellular space] ⇌ Dextrorphan [periplasm]

449. Efavirenz Glucuronide diffusion extracellular to periplasm (EFV_GLCtex)
   Efavirenz Glucuronide [extracellular space] ⇌ Efavirenz Glucuronide [periplasm]

450. Glucuronate transport in via proton symport Efavirenz Glucuronide, periplasmatic (EFV_GLCt2pp)
   Efavirenz Glucuronide [periplasm] + proton [periplasm] → Efavirenz Glucuronide [cytosol] + proton [cytosol]

451. beta-glucuronidase reaction product export Efavirenz, periplasmatic (EFVtepp)
   Efavirenz [cytosol] → Efavirenz [periplasm]

452. Efavirenz diffusion extracellular to periplasm (EFVtex)
   Efavirenz [extracellular space] ⇌ Efavirenz [periplasm]

453. Eltrombopag Glucuronide (M2) diffusion extracellular to periplasm (ELTR_GLCtex)
   Eltrombopag Glucuronide (M2) [extracellular space] ⇌ Eltrombopag Glucuronide (M2) [periplasm]

454. Glucuronate transport in via proton symport Eltrombopag Glucuronide (M2), periplasmatic (ELTR_GLCt2pp)
   Eltrombopag Glucuronide (M2) [periplasm] + proton [periplasm] → Eltrombopag Glucuronide (M2) [cytosol] + proton [cytosol]

455. Eltrombopag M3 (Glucuronide Conjugate) diffusion extracellular to periplasm (ELTR_M3tex)
   Eltrombopag M3 (Glucuronide Conjugate) [extracellular space] ⇌ Eltrombopag M3 (Glucuronide Conjugate) [periplasm]

456. Glucuronate transport in via proton symport Eltrombopag M3 (Glucuronide Conjugate), periplasmatic (ELTR_M3t2pp)
   Eltrombopag M3 (Glucuronide Conjugate) [periplasm] + proton [periplasm] → Eltrombopag M3 (Glucuronide Conjugate) [cytosol] + proton [cytosol]

457. Eltrombopag M4 (Glucuronide Conjugate) diffusion extracellular to periplasm (ELTR_M4tex)
   Eltrombopag M4 (Glucuronide Conjugate) [extracellular space] ⇌ Eltrombopag M4 (Glucuronide Conjugate) [periplasm]

458. Glucuronate transport in via proton symport Eltrombopag M4 (Glucuronide Conjugate), periplasmatic (ELTR_M4t2pp)
   Eltrombopag M4 (Glucuronide Conjugate) [periplasm] + proton [periplasm] → Eltrombopag M4 (Glucuronide Conjugate) [cytosol] + proton [cytosol]

459. beta-glucuronidase reaction product export Eltrombopag, periplasmatic (ELTRtepp)
   Eltrombopag [cytosol] → Eltrombopag [periplasm]

460. Eltrombopag diffusion extracellular to periplasm (ELTRtex)
   Eltrombopag [extracellular space] ⇌ Eltrombopag [periplasm]

461. 17beta-estradiol 3-glucosiduronic acid diffusion extracellular to periplasm (ESTRADIOLGLCtex)
   17beta-estradiol 3-glucosiduronic acid [extracellular space] ⇌ 17beta-estradiol 3-glucosiduronic acid [periplasm]

462. Glucuronate transport in via proton symport estradiol-17-glucuronide, periplasmatic (ESTRADIOLGLCt2ipp)
   17beta-estradiol 3-glucosiduronic acid [periplasm] + proton [periplasm] → 17beta-estradiol 3-glucosiduronic acid [cytosol] + proton [cytosol]

463. beta-glucuronidase reaction product export estradiol, periplasmatic (ESTRADIOLtepp)
   Estradiol c [cytosol] → Estradiol c [periplasm]

464. estradiol diffusion extracellular to periplasm (ESTRADIOLtex)
   Estradiol c [extracellular space] ⇌ Estradiol c [periplasm]

465. 16-Glucuronide-estriol diffusion extracellular to periplasm (ESTRIOLGLCtex)
   16-Glucuronide-estriol [extracellular space] ⇌ 16-Glucuronide-estriol [periplasm]

466. Glucuronate transport in via proton symport estriol-16-glucuronide, periplasmatic (ESTRIOLGLCt2pp)
   16-Glucuronide-estriol [periplasm] + proton [periplasm] → 16-Glucuronide-estriol [cytosol] + proton [cytosol]

467. beta-glucuronidase reaction product export estriol, periplasmatic (ESTRIOLtepp)
   Estriol c [cytosol] → Estriol c [periplasm]

468. estriol diffusion extracellular to periplasm (ESTRIOLtex)
   Estriol c [extracellular space] ⇌ Estriol c [periplasm]

469. estrone 3-glucosiduronic acid diffusion extracellular to periplasm (ESTRONEGLCtex)
   estrone 3-glucosiduronic acid [extracellular space] ⇌ estrone 3-glucosiduronic acid [periplasm]

470. Glucuronate transport in via proton symport Estrone-3-glucuronide, periplasmatic (ESTRONEGLCt2pp)
   estrone 3-glucosiduronic acid [periplasm] + proton [periplasm] → estrone 3-glucosiduronic acid [cytosol] + proton [cytosol]

471. estrone diffusion extracellular to periplasm (ESTRONEtex)
   Estrone cytosol [extracellular space] ⇌ Estrone cytosol [periplasm]

472. beta-glucuronidase reaction product export estrone, periplasmatic (ESTRONEtpp)
   Estrone cytosol [cytosol] → Estrone cytosol [periplasm]

473. etha[c] diffusion extracellular to periplasm (ETHAtex)
   Ethanolamine [extracellular space] ⇌ Ethanolamine [periplasm]

474. Ethanolamine transport in via proton symport, periplasmatic (ETHAt2pp)
   Ethanolamine [periplasm] + proton [periplasm] → Ethanolamine [cytosol] + proton [cytosol]

475. ethanesulfonate diffusion extracellular to periplasm (ETHSO3tex)
   ethanesulfonate [extracellular space] ⇌ ethanesulfonate [periplasm]

476. ethanesulfonate transport via ABC system, periplasmatic (ETHSO3abcpp)
   ATP [cytosol] + ethanesulfonate [periplasm] + Water [cytosol] → ADP [cytosol] + ethanesulfonate [cytosol] + proton [cytosol] + hydrogenphosphate [cytosol]

477. ethanol diffusion extracellular to periplasm (ETOHtex)
   Ethanol [extracellular space] ⇌ Ethanol [periplasm]

478. ethanol reversible transport via proton symport, periplasmatic (ETOHt2rpp)
   Ethanol [periplasm] + proton [periplasm] ⇌ Ethanol [cytosol] + proton [cytosol]

479. Ezetimibe Glucuronide diffusion extracellular to periplasm (EZTMB_GLCtex)
   Ezetimibe Glucuronide [extracellular space] ⇌ Ezetimibe Glucuronide [periplasm]

480. Glucuronate transport in via proton symport Ezetimibe Glucuronide, periplasmatic (EZTMB_GLCt2pp)
   Ezetimibe Glucuronide [periplasm] + proton [periplasm] → Ezetimibe Glucuronide [cytosol] + proton [cytosol]

481. beta-glucuronidase reaction product export Ezetimibe, periplasmatic (EZTMBtepp)
   Ezetimibe [cytosol] → Ezetimibe [periplasm]

482. Ezetimibe diffusion extracellular to periplasm (EZTMBtex)
   Ezetimibe [extracellular space] ⇌ Ezetimibe [periplasm]

483. formaldehyde diffusion extracellular to periplasm (FALDtex)
   formaldehyde [extracellular space] ⇌ formaldehyde [periplasm]

484. Free Diffusion, periplasmatic (r1421pp)
   formaldehyde [periplasm] ⇌ formaldehyde [cytosol]

485. 5-Fluorocytosine diffusion extracellular to periplasm (FCSNtex)
   5-Fluorocytosine [extracellular space] ⇌ 5-Fluorocytosine [periplasm]

486. 5-fluorocytosine transport via Faciliated Diffusion, periplasmatic (FCSNtpp)
   5-Fluorocytosine [periplasm] ⇌ 5-Fluorocytosine [cytosol]

487. Fe2+ diffusion extracellular to periplasm (FE2tex)
   Fe2+ [extracellular space] ⇌ Fe2+ [periplasm]

488. iron (II) transport via ABC system, periplasmatic (FE2abcpp)
   ATP [cytosol] + Fe2+ [periplasm] + Water [cytosol] → ADP [cytosol] + Fe2+ [cytosol] + proton [cytosol] + hydrogenphosphate [cytosol]

489. Fe3+ diffusion extracellular to periplasm (FE3tex)
   Fe3+ [extracellular space] ⇌ Fe3+ [periplasm]

490. iron (III) transport via ABC system, periplasmatic (FE3abcpp), EC 3.6.3.30
   ATP [cytosol] + Fe3+ [periplasm] + Water [cytosol] → ADP [cytosol] + Fe3+ [cytosol] + proton [cytosol] + hydrogenphosphate [cytosol]

491. iron III transport, periplasmatic (FE3t4pp)
   Fe3+ [periplasm] → Fe3+ [cytosol]

492. Ferrichrome diffusion extracellular to periplasm (FECRMtex)
   Ferrichrome [extracellular space] ⇌ Ferrichrome [periplasm]

493. Ferrichrome transport via ABC module, periplasmatic (FECRMabcpp), EC 3.6.3.34
   ATP [cytosol] + Ferrichrome [periplasm] + Water [cytosol] → ADP [cytosol] + Ferrichrome [cytosol] + proton [cytosol] + hydrogenphosphate [cytosol]

494. Folate secretion, periplasmatic (FOLtepp)
   Folate [cytosol] → Folate [periplasm]

495. Folate diffusion extracellular to periplasm (FOLtex)
   Folate [extracellular space] ⇌ Folate [periplasm]

496. Formate diffusion extracellular to periplasm (FORtex)
   Formate [extracellular space] ⇌ Formate [periplasm]

497. formate transport in via proton symport, periplasmatic (FORt2rpp)
   Formate [periplasm] + proton [periplasm] ⇌ Formate [cytosol] + proton [cytosol]

498. D-Fructuronate diffusion extracellular to periplasm (FRUURtex)
   D-Fructuronate [extracellular space] ⇌ D-Fructuronate [periplasm]

499. D-fructuronate transport via proton symport, reversible, periplasmatic (FRUURt2rpp)
   D-Fructuronate [periplasm] + proton [periplasm] ⇌ D-Fructuronate [cytosol] + proton [cytosol]

500. D-Fructose diffusion extracellular to periplasm (FRUtex)
   D-Fructose [extracellular space] ⇌ D-Fructose [periplasm]

501. D-fructose transport via PEP:Pyr PTS, periplasmatic (FRUptspp)
   D-Fructose [periplasm] + Phosphoenolpyruvate [cytosol] → D-Fructose 1-phosphate [cytosol] + Pyruvate [cytosol]

502. L-Fucose 1-phosphate diffusion extracellular to periplasm (FUC1P_Ltex)
   L-Fucose 1-phosphate [extracellular space] ⇌ L-Fucose 1-phosphate [periplasm]

503. Fucose 1-phosphate transport via phosphate antiport, periplasmatic (F1PPtpp)
   L-Fucose 1-phosphate [periplasm] + 2 hydrogenphosphate [cytosol] ⇌ L-Fucose 1-phosphate [cytosol] + 2 hydrogenphosphate [periplasm]

504. Fumarate diffusion extracellular to periplasm (FUMtex)
   Fumarate [extracellular space] ⇌ Fumarate [periplasm]

505. Fumarate transport via proton symport (2 H), periplasmatic (FUMt2_2pp)
   Fumarate [periplasm] + 2 proton [periplasm] → Fumarate [cytosol] + 2 proton [cytosol]

506. Fumarate transport via diffusion, periplasmatic (FUMtpp)
   Fumarate [cytosol] ⇌ Fumarate [periplasm]

507. fumarate irreversible transport via symport, periplasmatic (FUMt2pp)
   Fumarate [periplasm] + proton [periplasm] → Fumarate [cytosol] + proton [cytosol]

508. fluvstatin-glucuronide diffusion extracellular to periplasm (FVSGLUCtex)
   fluvstatin-glucuronide [extracellular space] ⇌ fluvstatin-glucuronide [periplasm]

509. Glucuronate transport in via proton symport fluvstatin-glucuronide, periplasmatic (FVSGLUCt2pp)
   fluvstatin-glucuronide [periplasm] + proton [periplasm] → fluvstatin-glucuronide [cytosol] + proton [cytosol]

510. des-isopropyl-dihydro-fluvastatin-tetranor-glucuronide diffusion extracellular to periplasm (FVSTETGLUtex)
   des-isopropyl-dihydro-fluvastatin-tetranor-glucuronide [extracellular space] ⇌ des-isopropyl-dihydro-fluvastatin-tetranor-glucuronide [periplasm]

511. Glucuronate transport in via proton symport des-isopropyl-dihydro-fluvastatin-tetranor-glucuronide, periplasmatic (FVSTETGLUt2pp)
   des-isopropyl-dihydro-fluvastatin-tetranor-glucuronide [periplasm] + proton [periplasm] → des-isopropyl-dihydro-fluvastatin-tetranor-glucuronide [cytosol] + proton [cytosol]

512. beta-glucuronidase reaction product export des-isopropyl-dihydro-fluvastatin-tetranor, periplasmatic (FVSTETtepp)
   des-isopropyl-dihydro-fluvastatin-tetranor [cytosol] → des-isopropyl-dihydro-fluvastatin-tetranor [periplasm]

513. des-isopropyl-dihydro-fluvastatin-tetranor diffusion extracellular to periplasm (FVSTETtex)
   des-isopropyl-dihydro-fluvastatin-tetranor [extracellular space] ⇌ des-isopropyl-dihydro-fluvastatin-tetranor [periplasm]

514. beta-glucuronidase reaction product export fluvastatin, periplasmatic (FVStepp)
   fluvastatin [cytosol] → fluvastatin [periplasm]

515. fluvastatin diffusion extracellular to periplasm (FVStex)
   fluvastatin [extracellular space] ⇌ fluvastatin [periplasm]

516. D-Glucose 6-phosphate diffusion extracellular to periplasm (G6Ptex)
   D-Glucose 6-phosphate [extracellular space] ⇌ D-Glucose 6-phosphate [periplasm]

517. Glucose-6-phosphate transport via phosphate antiport, periplasmatic (G6Pt6_2pp)
   D-Glucose 6-phosphate [periplasm] + 2 hydrogenphosphate [cytosol] → D-Glucose 6-phosphate [cytosol] + 2 hydrogenphosphate [periplasm]

518. D-Galactonate diffusion extracellular to periplasm (GALCTN_Dtex)
   D-Galactonate [extracellular space] ⇌ D-Galactonate [periplasm]

519. D-galactonate transport via proton symport, reversible, periplasmatic (GALCTNt2rpp)
   D-Galactonate [periplasm] + proton [periplasm] ⇌ D-Galactonate [cytosol] + proton [cytosol]

520. D-Galactarate diffusion extracellular to periplasm (GALCT_Dtex)
   D-Galactarate [extracellular space] ⇌ D-Galactarate [periplasm]

521. galactarate transport in via proton symport, periplasmatic (GALACtpp)
   D-Galactarate [periplasm] + proton [periplasm] ⇌ D-Galactarate [cytosol] + proton [cytosol]

522. galactitol diffusion extracellular to periplasm (GALTtex)
   galactitol [extracellular space] ⇌ galactitol [periplasm]

523. Galactitol transport via PEP:Pyr PTS, periplasmatic (GALTptspp)
   galactitol [periplasm] + Phosphoenolpyruvate [cytosol] → Galactitol 1-phosphate [cytosol] + Pyruvate [cytosol]

524. galacturonate transport in via proton symport, periplasmatic (GALURt2rpp)
   D-Galacturonate [cytosol] + proton [cytosol] ⇌ D-Galacturonate [periplasm] + proton [periplasm]

525. D-Galacturonate diffusion extracellular to periplasm (GALURtex)
   D-Galacturonate [extracellular space] ⇌ D-Galacturonate [periplasm]

526. D-Galactose diffusion extracellular to periplasm (GALtex)
   D-Galactose [extracellular space] ⇌ D-Galactose [periplasm]

527. D-galactose transport via ABC system, periplasmatic (GALabcpp), EC 3.6.3.17
   ATP [cytosol] + D-Galactose [periplasm] + Water [cytosol] → ADP [cytosol] + D-Galactose [cytosol] + proton [cytosol] + hydrogenphosphate [cytosol]

528. Galactose Transport (Uniport), periplasmatic (GALt1rpp)
   D-Galactose [periplasm] ⇌ D-Galactose [cytosol]

529. D-Galactose Transport via Proton Symport, periplasmatic (GALt2_2ipp)
   D-Galactose [periplasm] + 2 proton [periplasm] → D-Galactose [cytosol] + 2 proton [cytosol]

530. D-Glucosamine diffusion extracellular to periplasm (GAMtex)
   D-Glucosamine [extracellular space] ⇌ D-Glucosamine [periplasm]

531. D-glucosamine transport via PEP:Pyr PTS, periplasmatic (GAMptspp)
   D-Glucosamine [periplasm] + Phosphoenolpyruvate [cytosol] → D-Glucosamine 6-phosphate [cytosol] + Pyruvate [cytosol]

532. gamma-butyrobetaine transport, periplasmatic (GBBTNtpp)
   gamma-butyrobetaine [cytosol] → gamma-butyrobetaine [periplasm]

533. Glycocholate diffusion extracellular to periplasm (GCHOLAtex)
   glycocholate [extracellular space] ⇌ glycocholate [periplasm]

534. glucuronide-conjugate of 3-methoxy-acetaminophen diffusion extracellular to periplasm (GLC3MEACPtex)
   glucuronide-conjugate of 3-methoxy-acetaminophen [extracellular space] ⇌ glucuronide-conjugate of 3-methoxy-acetaminophen [periplasm]

535. Glucuronate transport in via proton symport glucuronide-conjugate of 3-methoxy-acetaminophen, periplasmatic (GLC3MEACPt2pp)
   glucuronide-conjugate of 3-methoxy-acetaminophen [periplasm] + proton [periplasm] → glucuronide-conjugate of 3-methoxy-acetaminophen [cytosol] + proton [cytosol]

536. D-gluconate diffusion extracellular to periplasm (GLCNtex)
   D-gluconate [extracellular space] ⇌ D-gluconate [periplasm]

537. D-gluconate transport via proton symport, reversible, periplasmatic (GLCNt2rpp)
   D-gluconate [periplasm] + proton [periplasm] ⇌ D-gluconate [cytosol] + proton [cytosol]

538. D-glucarate(2-) diffusion extracellular to periplasm (GLCRtex)
   D-glucarate(2-) [extracellular space] ⇌ D-glucarate(2-) [periplasm]

539. glucarate transport in via proton symport, periplasmatic (GLCRt2pp)
   D-glucarate(2-) [periplasm] + proton [periplasm] ⇌ D-glucarate(2-) [cytosol] + proton [cytosol]

540. D-glucuronate diffusion extracellular to periplasm (GLCURtex)
   D-glucuronate [extracellular space] ⇌ D-glucuronate [periplasm]

541. glucuronate transport in via proton symport, periplasmatic (GLCURt2rpp)
   D-glucuronate [periplasm] + proton [periplasm] ⇌ D-glucuronate [cytosol] + proton [cytosol]

542. D-glucose diffusion extracellular to periplasm (GLC_Dtex)
   D-glucose [extracellular space] ⇌ D-glucose [periplasm]

543. D-glucose transport via ABC system, periplasmatic (GLCabcpp), EC 3.6.3.17
   ATP [cytosol] + D-glucose [periplasm] + Water [cytosol] → ADP [cytosol] + D-glucose [cytosol] + proton [cytosol] + hydrogenphosphate [cytosol]

544. D-glucose transport via PEP:Pyr PTS, periplasmatic (GLCptspp)
   D-glucose [periplasm] + Phosphoenolpyruvate [cytosol] → D-Glucose 6-phosphate [cytosol] + Pyruvate [cytosol]

545. D-glucose transport in via proton symport, periplasmatic (GLCt2pp)
   D-glucose [periplasm] + proton [periplasm] → D-glucose [cytosol] + proton [cytosol]

546. L-glutamine diffusion extracellular to periplasm (GLN_Ltex)
   L-glutamine [extracellular space] ⇌ L-glutamine [periplasm]

547. L-glutamine transport via ABC system, periplasmatic (GLNabcpp), EC 3.6.3.21
   ATP [cytosol] + L-glutamine [periplasm] + Water [cytosol] → ADP [cytosol] + L-glutamine [cytosol] + proton [cytosol] + hydrogenphosphate [cytosol]

548. L-glutamine reversible transport via proton symport, periplasmatic (GLNt2rpp)
   L-glutamine [periplasm] + proton [periplasm] ⇌ L-glutamine [cytosol] + proton [cytosol]

549. Galantamine Glucuronide diffusion extracellular to periplasm (GLTMN_GLCtex)
   Galantamine Glucuronide [extracellular space] ⇌ Galantamine Glucuronide [periplasm]

550. Glucuronate transport in via proton symport Galantamine Glucuronide, periplasmatic (GLTMN_GLCt2pp)
   Galantamine Glucuronide [periplasm] + proton [periplasm] → Galantamine Glucuronide [cytosol] + proton [cytosol]

551. beta-glucuronidase reaction product export Galantamine, periplasmatic (GLTMNtepp)
   Galantamine [cytosol] → Galantamine [periplasm]

552. Galantamine diffusion extracellular to periplasm (GLTMNtex)
   Galantamine [extracellular space] ⇌ Galantamine [periplasm]

553. L-glutamate diffusion extracellular to periplasm (GLU_Ltex)
   L-glutamate [extracellular space] ⇌ L-glutamate [periplasm]

554. L-glutamate transport via ABC system, periplasmatic (GLUabcpp), EC 3.6.3.21
   ATP [cytosol] + L-glutamate [periplasm] + Water [cytosol] → ADP [cytosol] + L-glutamate [cytosol] + proton [cytosol] + hydrogenphosphate [cytosol]

555. L-glutamate transport in via proton symport, periplasmatic (GLUt2pp)
   L-glutamate [periplasm] + proton [periplasm] → L-glutamate [cytosol] + proton [cytosol]

556. Major Facilitator (Mfs) Tcdb:2.A.18.6.3, periplasmatic (r1144pp)
   L-glutamate [periplasm] + Sodium [periplasm] → L-glutamate [cytosol] + Sodium [cytosol]

557. Glycyl-L-asparagine diffusion extracellular to periplasm (GLYASNtex)
   Glycyl-L-asparagine [extracellular space] ⇌ Glycyl-L-asparagine [periplasm]

558. Glycyl-L-asparagine transport via ABC system, periplasmatic (GLYASNabcpp)
   ATP [cytosol] + Glycyl-L-asparagine [periplasm] + Water [cytosol] → ADP [cytosol] + Glycyl-L-asparagine [cytosol] + proton [cytosol] + hydrogenphosphate [cytosol]

559. Glycyl-L-aspartate diffusion extracellular to periplasm (GLYASPtex)
   Glycyl-L-aspartate [extracellular space] ⇌ Glycyl-L-aspartate [periplasm]

560. Glycyl-L-aspartate transport via ABC system, periplasmatic (GLYASPabcpp)
   ATP [cytosol] + Glycyl-L-aspartate [periplasm] + Water [cytosol] → ADP [cytosol] + Glycyl-L-aspartate [cytosol] + proton [cytosol] + hydrogenphosphate [cytosol]

561. glycine betaine diffusion extracellular to periplasm (GLYBtex)
   glycine betaine [extracellular space] ⇌ glycine betaine [periplasm]

562. Glycine betaine transport via ABC system, periplasmatic (GLYBabcpp)
   ATP [cytosol] + glycine betaine [periplasm] + Water [cytosol] → ADP [cytosol] + glycine betaine [cytosol] + proton [cytosol] + hydrogenphosphate [cytosol]

563. Glycine betaine transport via proton symport, reversible, periplasmatic (GLYBt2rpp)
   glycine betaine [periplasm] + proton [periplasm] ⇌ glycine betaine [cytosol] + proton [cytosol]

564. Glycerol 3-phosphate diffusion extracellular to periplasm (GLYC3Ptex)
   Glycerol 3-phosphate [extracellular space] ⇌ Glycerol 3-phosphate [periplasm]

565. sn-Glycerol 3-phosphate transport via ABC system, periplasmatic (GLYC3Pabcpp), EC 3.6.3.20
   ATP [cytosol] + Glycerol 3-phosphate [periplasm] + Water [cytosol] → ADP [cytosol] + Glycerol 3-phosphate [cytosol] + proton [cytosol] + hydrogenphosphate [cytosol]